Biosynthesis of cofactors - Moraxella nonliquefaciens
KEGG pathway mnn01240
Organism: Moraxella nonliquefaciens (Prokaryotes > Bacteria > other Gammaproteobacteria > Moraxella)
Genes are placed on KEGG's reference pathway by orthology. The organism may not use every step.
Only part of this genome's gene assignments is listed here.
Class: Pathway map

Heme biosynthesis, plants and bacteria, glutamate => heme (module M00121, complete in this genome)
1) L-Glutamate => L-Glutamyl-tRNA(Glu). tRNA(Glu) + L-Glutamate + ATP <=> L-Glutamyl-tRNA(Glu) + Diphosphate + AMP (R05578, EC 6.1.1.17). Catalysed by glutamyl-tRNA synthetase: I6G26_03300.
2) L-Glutamyl-tRNA(Glu) => (S)-4-Amino-5-oxopentanoate. L-Glutamyl-tRNA(Glu) + NADPH + H+ <=> (S)-4-Amino-5-oxopentanoate + tRNA(Glu) + NADP+ (R04109, EC 1.2.1.70). Catalysed by glutamyl-tRNA reductase: I6G26_03520.
3) (S)-4-Amino-5-oxopentanoate => 5-Aminolevulinate. 5-Aminolevulinate <=> (S)-4-Amino-5-oxopentanoate (R02272, EC 5.4.3.8). Catalysed by glutamate-1-semialdehyde 2,1-aminomutase: hemL (I6G26_01405).
4) 5-Aminolevulinate => Porphobilinogen. 2 5-Aminolevulinate <=> Porphobilinogen + 2 H2O (R00036, EC 4.2.1.24). Catalysed by porphobilinogen synthase: hemB (I6G26_09370).
5) Porphobilinogen => Hydroxymethylbilane. 4 Porphobilinogen + H2O <=> Hydroxymethylbilane + 4 Ammonia (R00084, EC 2.5.1.61). Catalysed by hydroxymethylbilane synthase: hemC (I6G26_10145).
6) Hydroxymethylbilane => Uroporphyrinogen III. Hydroxymethylbilane <=> Uroporphyrinogen III + H2O (R03165, EC 4.2.1.75). Catalysed by uroporphyrinogen-III synthase: I6G26_10150.
7) Uroporphyrinogen III => Coproporphyrinogen III. Uroporphyrinogen III <=> Coproporphyrinogen III + 4 CO2 (R03197, EC 4.1.1.37). Catalysed by uroporphyrinogen decarboxylase: I6G26_06540.
8) Coproporphyrinogen III => Protoporphyrinogen IX. Coproporphyrinogen III + Oxygen <=> Protoporphyrinogen IX + 2 CO2 + 2 H2O (R03220, EC 1.3.3.3). Catalysed by coproporphyrinogen III oxidase: hemF (I6G26_07710). Alternatively: Coproporphyrinogen III + 2 S-Adenosyl-L-methionine <=> Protoporphyrinogen IX + 2 CO2 + 2 L-Methionine + 2 5'-Deoxyadenosine (R06895, EC 1.3.98.3). Catalysed by oxygen-independent coproporphyrinogen III oxidase: hemN (I6G26_01780).
9) Protoporphyrinogen IX => Protoporphyrin. Protoporphyrinogen IX + 3 Acceptor <=> Protoporphyrin + 3 Reduced acceptor (R12605, EC 1.3.99.-). Catalysed by protoporphyrinogen IX oxidase: hemJ (I6G26_02650).
10) Protoporphyrin => Heme. Protoporphyrin + Fe2+ <=> Heme + 2 H+ (R00310, EC 4.98.1.1). Catalysed by protoporphyrin/coproporphyrin ferrochelatase: I6G26_09630.

Pyrimidine ribonucleotide biosynthesis, UMP => UDP/UTP,CDP/CTP (module M00052, complete in this genome)
1) UMP <=> UDP. ATP + UMP <=> ADP + UDP (R00158, EC 2.7.4.22). Catalysed by uridylate kinase: pyrH (I6G26_03875).
2) UDP <=> UTP. ATP + UDP <=> ADP + UTP (R00156, EC 2.7.4.6). Catalysed by nucleoside-diphosphate kinase: ndk (I6G26_06035).
3) UTP => CTP. ATP + UTP + Ammonia <=> ADP + Orthophosphate + CTP (R00571, EC 6.3.4.2). Catalysed by CTP synthase: I6G26_05215. Alternatively: ATP + UTP + L-Glutamine + H2O <=> ADP + Orthophosphate + CTP + L-Glutamate (R00573, EC 6.3.4.2). Catalysed by CTP synthase: I6G26_05215.
4) CTP <=> CDP. ATP + CDP <=> ADP + CTP (R00570, EC 2.7.4.6). Catalysed by nucleoside-diphosphate kinase: ndk.

Coenzyme A biosynthesis, pantothenate => CoA (module M00120, complete in this genome)
1) Pantothenate => D-4'-Phosphopantothenate. ATP + Pantothenate <=> ADP + D-4'-Phosphopantothenate (R03018, EC 2.7.1.33). Catalysed by type III pantothenate kinase: I6G26_10070.
2) D-4'-Phosphopantothenate => (R)-4'-Phosphopantothenoyl-L-cysteine. CTP + D-4'-Phosphopantothenate + L-Cysteine <=> CMP + Diphosphate + (R)-4'-Phosphopantothenoyl-L-cysteine (R04231, EC 6.3.2.5). Catalysed by phosphopantothenoylcysteine decarboxylase / phosphopantothenate---cysteine ligase: coaBC (I6G26_03255).
3) (R)-4'-Phosphopantothenoyl-L-cysteine => Pantetheine 4'-phosphate. (R)-4'-Phosphopantothenoyl-L-cysteine <=> Pantetheine 4'-phosphate + CO2 (R03269, EC 4.1.1.36). Catalysed by phosphopantothenoylcysteine decarboxylase / phosphopantothenate---cysteine ligase: coaBC.
4) Pantetheine 4'-phosphate => Dephospho-CoA. ATP + Pantetheine 4'-phosphate <=> Diphosphate + Dephospho-CoA (R03035, EC 2.7.7.3). Catalysed by pantetheine-phosphate adenylyltransferase: coaD (I6G26_10410).
5) Dephospho-CoA => CoA. ATP + Dephospho-CoA <=> ADP + CoA (R00130, EC 2.7.1.24). Catalysed by dephospho-CoA kinase: I6G26_10460.

Biotin biosynthesis, pimeloyl-ACP/CoA => biotin (module M00123, complete in this genome)
1) Pimeloyl-[acyl-carrier protein] => 8-Amino-7-oxononanoate. Pimeloyl-[acyl-carrier protein] + L-Alanine <=> 8-Amino-7-oxononanoate + Acyl-carrier protein + CO2 (R10124, EC 2.3.1.47). Catalysed by 8-amino-7-oxononanoate synthase: I6G26_09150.
2) New starting compound: Pimeloyl-CoA => 8-Amino-7-oxononanoate. Pimeloyl-CoA + L-Alanine <=> 8-Amino-7-oxononanoate + CoA + CO2 (R03210, EC 2.3.1.47). Catalysed by 8-amino-7-oxononanoate synthase: I6G26_09150.
3) 8-Amino-7-oxononanoate => 7,8-Diaminononanoate. S-Adenosyl-L-methionine + 8-Amino-7-oxononanoate <=> S-Adenosyl-4-methylthio-2-oxobutanoate + 7,8-Diaminononanoate (R03231, EC 2.6.1.62). Catalysed by adenosylmethionine---8-amino-7-oxononanoate aminotransferase: bioA (I6G26_09145).
4) 7,8-Diaminononanoate => Dethiobiotin. ATP + 7,8-Diaminononanoate + CO2 <=> ADP + Orthophosphate + Dethiobiotin (R03182, EC 6.3.3.3). Catalysed by dethiobiotin synthetase: bioD (I6G26_09160).
5) Dethiobiotin => Biotin. Dethiobiotin + Sulfur donor + 2 S-Adenosyl-L-methionine + 2 e- + 2 H+ <=> Biotin + 2 L-Methionine + 2 5'-Deoxyadenosine (R01078, EC 2.8.1.6). Catalysed by biotin synthase: bioB (I6G26_02640).

Molybdenum cofactor biosynthesis, GTP => molybdenum cofactor (module M00880, complete in this genome)
1) GTP => (8S)-3',8-Cyclo-7,8-dihydroguanosine 5'-triphosphate. GTP + S-Adenosyl-L-methionine + Reduced acceptor <=> (8S)-3',8-Cyclo-7,8-dihydroguanosine 5'-triphosphate + 5'-Deoxyadenosine + L-Methionine + Acceptor (R09394, EC 4.1.99.22). Catalysed by GTP 3',8-cyclase: I6G26_07640.
2) (8S)-3',8-Cyclo-7,8-dihydroguanosine 5'-triphosphate => Precursor Z. (8S)-3',8-Cyclo-7,8-dihydroguanosine 5'-triphosphate + H2O <=> Precursor Z + Diphosphate (R11372, EC 4.6.1.17). Catalysed by cyclic pyranopterin monophosphate synthase: moaC (I6G26_07625).
3) Precursor Z => Molybdopterin. Precursor Z + 2 Thiocarboxy-[sulfur-carrier protein] <=> Molybdopterin + 2 Sulfur-carrier protein (R09395, EC 2.8.1.12). Catalysed by molybdopterin synthase catalytic subunit: I6G26_07615.
4) Molybdopterin => Adenylated molybdopterin. ATP + Molybdopterin <=> Diphosphate + Adenylated molybdopterin (R09726, EC 2.7.7.75). Catalysed by molybdopterin adenylyltransferase: moaB (I6G26_07635).
5) Adenylated molybdopterin => Molybdoenzyme molybdenum cofactor. Adenylated molybdopterin + Molybdate <=> Molybdoenzyme molybdenum cofactor + AMP + H2O (R09735, EC 2.10.1.1). Catalysed by molybdopterin molybdotransferase: I6G26_07645.

Adenine ribonucleotide biosynthesis, IMP => ADP,ATP (module M00049, complete in this genome)
1) IMP => N6-(1,2-Dicarboxyethyl)-AMP. GTP + IMP + L-Aspartate <=> GDP + Orthophosphate + N6-(1,2-Dicarboxyethyl)-AMP (R01135, EC 6.3.4.4). Catalysed by adenylosuccinate synthase: I6G26_07175.
2) N6-(1,2-Dicarboxyethyl)-AMP => AMP. N6-(1,2-Dicarboxyethyl)-AMP <=> Fumarate + AMP (R01083, EC 4.3.2.2). Catalysed by adenylosuccinate lyase: purB (I6G26_06135).
3) AMP => ADP. ATP + AMP <=> 2 ADP (R00127, EC 2.7.4.3). Catalysed by adenylate kinase: adk (I6G26_08875).
4) ADP => ATP. ATP + NDP <=> ADP + Nucleoside triphosphate (R00331, EC 2.7.4.6). Catalysed by nucleoside-diphosphate kinase: ndk.

C1-unit interconversion, prokaryotes (module M00140, complete in this genome)
1) Tetrahydrofolate => 5,10-Methylenetetrahydrofolate. 5,10-Methylenetetrahydrofolate + Glycine + H2O <=> Tetrahydrofolate + L-Serine (R00945, EC 2.1.2.1). Catalysed by glycine hydroxymethyltransferase: I6G26_06000.
2) 5,10-Methylenetetrahydrofolate <=> 5,10-Methenyltetrahydrofolate. 5,10-Methylenetetrahydrofolate + NADP+ <=> 5,10-Methenyltetrahydrofolate + NADPH (R01220, EC 1.5.1.5). Catalysed by methylenetetrahydrofolate dehydrogenase (NADP+) / methenyltetrahydrofolate cyclohydrolase: folD (I6G26_07595).
3) 5,10-Methenyltetrahydrofolate <=> 10-Formyltetrahydrofolate. 5,10-Methenyltetrahydrofolate + H2O <=> 10-Formyltetrahydrofolate + H+ (R01655, EC 3.5.4.9). Catalysed by methylenetetrahydrofolate dehydrogenase (NADP+) / methenyltetrahydrofolate cyclohydrolase: folD.
4) 10-Formyltetrahydrofolate => Tetrahydrofolate. Tetrahydrofolate + Formate + ATP <=> ADP + Orthophosphate + 10-Formyltetrahydrofolate (R00943, EC 6.3.4.3). Catalysed by formate--tetrahydrofolate ligase: I6G26_08360.

Lipoic acid biosynthesis, plants and bacteria, octanoyl-ACP => dihydrolipoyl-E2/H (module M00881, complete in this genome)
1) Octanoyl-[acp] => [Lipoyl-carrier protein E2]-N6-octanoyl-L-lysine. Octanoyl-[acp] + Lipoyl-carrier protein E2 <=> [Lipoyl-carrier protein E2]-N6-octanoyl-L-lysine + Acyl-carrier protein (R12427, EC 2.3.1.181). Catalysed by lipoyl(octanoyl) transferase: lipB (I6G26_09130).
2) [Lipoyl-carrier protein E2]-N6-octanoyl-L-lysine => Enzyme N6-(dihydrolipoyl)lysine. [Lipoyl-carrier protein E2]-N6-octanoyl-L-lysine + [Fe-S] cluster scaffold protein carrying a [4Fe-4S]2+ cluster + 2 S-Adenosyl-L-methionine + 2 Reduced [2Fe-2S] ferredoxin + 8 H+ <=> Enzyme N6-(dihydrolipoyl)lysine + [Fe-S] cluster scaffold protein + 2 Hydrogen sulfide + 4 Fe2+ + 2 L-Methionine + 2 5'-Deoxyadenosine + 2 Oxidized [2Fe-2S] ferredoxin (R12423, EC 2.8.1.8). Catalysed by lipoyl synthase: lipA (I6G26_04115).
3) From the substrate of step 1: Octanoyl-[acp] => [Glycine cleavage system H]-N6-octanoyl-L-lysine. Octanoyl-[acp] + Glycine cleavage system H <=> [Glycine cleavage system H]-N6-octanoyl-L-lysine + Acyl-carrier protein (R12428, EC 2.3.1.181). Catalysed by lipoyl(octanoyl) transferase: lipB.
4) [Glycine cleavage system H]-N6-octanoyl-L-lysine => Dihydrolipoylprotein. [Glycine cleavage system H]-N6-octanoyl-L-lysine + [Fe-S] cluster scaffold protein carrying a [4Fe-4S]2+ cluster + 2 S-Adenosyl-L-methionine + 2 Reduced [2Fe-2S] ferredoxin + 8 H+ <=> Dihydrolipoylprotein + [Fe-S] cluster scaffold protein + 2 Hydrogen sulfide + 4 Fe2+ + 2 L-Methionine + 2 5'-Deoxyadenosine + 2 Oxidized [2Fe-2S] ferredoxin (R12424, EC 2.8.1.8). Catalysed by lipoyl synthase: lipA.

Glutathione biosynthesis, glutamate => glutathione (module M00118, complete in this genome)
1) L-Glutamate => gamma-L-Glutamyl-L-cysteine. ATP + L-Glutamate + L-Cysteine <=> ADP + Orthophosphate + gamma-L-Glutamyl-L-cysteine (R00894, EC 6.3.2.2). Catalysed by glutamate---cysteine ligase: I6G26_01360.
2) gamma-L-Glutamyl-L-cysteine => Glutathione. ATP + gamma-L-Glutamyl-L-cysteine + Glycine <=> ADP + Orthophosphate + Glutathione (R00497, EC 6.3.2.3). Catalysed by glutathione synthase: gshB (I6G26_03750).

Pimeloyl-ACP biosynthesis, BioC-BioH pathway, malonyl-ACP => pimeloyl-ACP (module M00572, partly present)
1) Malonyl-[acyl-carrier protein] => Malonyl-[acp] methyl ester. S-Adenosyl-L-methionine + Malonyl-[acyl-carrier protein] <=> S-Adenosyl-L-homocysteine + Malonyl-[acp] methyl ester (R09543, EC 2.1.1.197). Catalysed by malonyl-CoA O-methyltransferase: I6G26_09155.
2) Malonyl-[acp] methyl ester => 3-Ketoglutaryl-[acp] methyl ester. Malonyl-[acp] methyl ester + Malonyl-[acyl-carrier protein] <=> 3-Ketoglutaryl-[acp] methyl ester + CO2 + Acyl-carrier protein (R10115, EC 2.3.1.179, 2.3.1.41). Catalysed by 3-oxoacyl-[acyl-carrier-protein] synthase I: I6G26_02580; 3-oxoacyl-[acyl-carrier-protein] synthase II: fabF (I6G26_01060).
3) 3-Ketoglutaryl-[acp] methyl ester => 3-Hydroxyglutaryl-[acp] methyl ester. 3-Ketoglutaryl-[acp] methyl ester + NADPH + H+ <=> 3-Hydroxyglutaryl-[acp] methyl ester + NADP+ (R10116, EC 1.1.1.100). Catalysed by 3-oxoacyl-[acyl-carrier protein] reductase: I6G26_06955, fabG (I6G26_10475).
4) 3-Hydroxyglutaryl-[acp] methyl ester => Enoylglutaryl-[acp] methyl ester. 3-Hydroxyglutaryl-[acp] methyl ester <=> Enoylglutaryl-[acp] methyl ester + H2O (R10117, EC 4.2.1.59). Catalysed by 3-hydroxyacyl-[acyl-carrier-protein] dehydratase: fabZ (I6G26_03925).
5) Enoylglutaryl-[acp] methyl ester => Glutaryl-[acp] methyl ester. Enoylglutaryl-[acp] methyl ester + NADPH + H+ <=> Glutaryl-[acp] methyl ester + NADP+ (R10118, EC 1.3.1.10). Catalysed by enoyl-[acyl-carrier protein] reductase I: I6G26_08975.
6) Glutaryl-[acp] methyl ester => 3-Ketopimeloyl-[acp] methyl ester. Glutaryl-[acp] methyl ester + Malonyl-[acyl-carrier protein] <=> 3-Ketopimeloyl-[acp] methyl ester + CO2 + Acyl-carrier protein (R10119, EC 2.3.1.179, 2.3.1.41). Catalysed by 3-oxoacyl-[acyl-carrier-protein] synthase I: I6G26_02580; 3-oxoacyl-[acyl-carrier-protein] synthase II: fabF.
7) 3-Ketopimeloyl-[acp] methyl ester => 3-Hydroxypimeloyl-[acp] methyl ester. 3-Ketopimeloyl-[acp] methyl ester + NADPH + H+ <=> 3-Hydroxypimeloyl-[acp] methyl ester + NADP+ (R10120, EC 1.1.1.100). Catalysed by 3-oxoacyl-[acyl-carrier protein] reductase: I6G26_06955, fabG.
8) 3-Hydroxypimeloyl-[acp] methyl ester => Enoylpimeloyl-[acp] methyl ester. 3-Hydroxypimeloyl-[acp] methyl ester <=> Enoylpimeloyl-[acp] methyl ester + H2O (R10121, EC 4.2.1.59). Catalysed by 3-hydroxyacyl-[acyl-carrier-protein] dehydratase: fabZ.
9) Enoylpimeloyl-[acp] methyl ester => Pimeloyl-[acyl-carrier protein] methyl ester. Enoylpimeloyl-[acp] methyl ester + NADPH + H+ <=> Pimeloyl-[acyl-carrier protein] methyl ester + NADP+ (R10122, EC 1.3.1.10). Catalysed by enoyl-[acyl-carrier protein] reductase I: I6G26_08975.
10) Pimeloyl-[acyl-carrier protein] methyl ester => Pimeloyl-[acyl-carrier protein]. Reaction R09725.

Riboflavin biosynthesis, plants and bacteria, GTP => riboflavin/FMN/FAD (module M00125, partly present)
1) GTP => 2,5-Diamino-6-(5-phospho-D-ribosylamino)pyrimidin-4(3H)-one. GTP + 4 H2O <=> Formate + 2,5-Diamino-6-(5-phospho-D-ribosylamino)pyrimidin-4(3H)-one + 2 Orthophosphate (R00425, EC 3.5.4.25). Catalysed by GTP cyclohydrolase II: ribA (I6G26_04395); 3,4-dihydroxy 2-butanone 4-phosphate synthase / GTP cyclohydrolase II: ribB (I6G26_10250).
2) 2,5-Diamino-6-(5-phospho-D-ribosylamino)pyrimidin-4(3H)-one => 5-Amino-6-(5'-phosphoribosylamino)uracil. 2,5-Diamino-6-(5-phospho-D-ribosylamino)pyrimidin-4(3H)-one + H2O <=> 5-Amino-6-(5'-phosphoribosylamino)uracil + Ammonia (R03459, EC 3.5.4.26). Catalysed by diaminohydroxyphosphoribosylaminopyrimidine deaminase / 5-amino-6-(5-phosphoribosylamino)uracil reductase: ribD (I6G26_01500).
3) 5-Amino-6-(5'-phosphoribosylamino)uracil => 5-Amino-6-(5'-phospho-D-ribitylamino)uracil. 5-Amino-6-(5'-phospho-D-ribitylamino)uracil + NADP+ <=> 5-Amino-6-(5'-phosphoribosylamino)uracil + NADPH + H+ (R03458, EC 1.1.1.193). Catalysed by diaminohydroxyphosphoribosylaminopyrimidine deaminase / 5-amino-6-(5-phosphoribosylamino)uracil reductase: ribD.
4) 5-Amino-6-(5'-phospho-D-ribitylamino)uracil => 5-Amino-6-(1-D-ribitylamino)uracil. Reaction R07280.
5) New starting compound: D-Ribulose 5-phosphate => L-3,4-Dihydroxybutan-2-one 4-phosphate. D-Ribulose 5-phosphate <=> L-3,4-Dihydroxybutan-2-one 4-phosphate + Formate (R07281, EC 4.1.99.12). Catalysed by 3,4-dihydroxy 2-butanone 4-phosphate synthase / GTP cyclohydrolase II: ribB.
6) 5-Amino-6-(1-D-ribitylamino)uracil + L-3,4-Dihydroxybutan-2-one 4-phosphate => 6,7-Dimethyl-8-(D-ribityl)lumazine. 5-Amino-6-(1-D-ribitylamino)uracil + L-3,4-Dihydroxybutan-2-one 4-phosphate <=> 6,7-Dimethyl-8-(D-ribityl)lumazine + 2 H2O + Orthophosphate (R04457, EC 2.5.1.78). Catalysed by 6,7-dimethyl-8-ribityllumazine synthase: ribE (I6G26_04130).
7) 6,7-Dimethyl-8-(D-ribityl)lumazine => Riboflavin. 2 6,7-Dimethyl-8-(D-ribityl)lumazine <=> Riboflavin + 5-Amino-6-(1-D-ribitylamino)uracil (R00066, EC 2.5.1.9). Catalysed by riboflavin synthase: I6G26_01505.
8) Riboflavin => FMN. ATP + Riboflavin <=> ADP + FMN (R00549, EC 2.7.1.26). Catalysed by riboflavin kinase / FMN adenylyltransferase: ribF (I6G26_03335).
9) FMN => FAD. ATP + FMN <=> Diphosphate + FAD (R00161, EC 2.7.7.2). Catalysed by riboflavin kinase / FMN adenylyltransferase: ribF.

Thiamine biosynthesis, prokaryotes, AIR (+ DXP/tyrosine) => TMP/TPP (module M00127, partly present)
1) Sulfur-carrier protein => Adenylyl-[sulfur-carrier protein]. Reaction R07459.
2) Adenylyl-[sulfur-carrier protein] => Thiocarboxy-[sulfur-carrier protein]. [Enzyme]-S-sulfanylcysteine + Adenylyl-[sulfur-carrier protein] + Reduced acceptor <=> AMP + Thiocarboxy-[sulfur-carrier protein] + [Enzyme]-cysteine + Acceptor (R07461, EC 2.8.1.4). Catalysed by tRNA uracil 4-sulfurtransferase: thiI (I6G26_08760).
3) New starting compound: L-Tyrosine => Iminoglycine. L-Tyrosine + S-Adenosyl-L-methionine + Reduced acceptor <=> Iminoglycine + 4-Cresol + 5'-Deoxyadenosine + L-Methionine + Acceptor (R10246, EC 4.1.99.19). Catalysed by 2-iminoacetate synthase: thiH (I6G26_06945).
4) 1-Deoxy-D-xylulose 5-phosphate + Iminoglycine + Thiocarboxy-[sulfur-carrier protein] => 2-[(2R,5Z)-2-Carboxy-4-methylthiazol-5(2H)-ylidene]ethyl phosphate. 1-Deoxy-D-xylulose 5-phosphate + Iminoglycine + Thiocarboxy-[sulfur-carrier protein] <=> 2-[(2R,5Z)-2-Carboxy-4-methylthiazol-5(2H)-ylidene]ethyl phosphate + Sulfur-carrier protein + 2 H2O (R10247, EC 2.8.1.10). Catalysed by thiazole synthase: I6G26_06940.
5) 2-[(2R,5Z)-2-Carboxy-4-methylthiazol-5(2H)-ylidene]ethyl phosphate => 2-(2-Carboxy-4-methylthiazol-5-yl)ethyl phosphate. Reaction R09977.
6) New starting compound: Aminoimidazole ribotide => 4-Amino-2-methyl-5-(phosphooxymethyl)pyrimidine. Aminoimidazole ribotide + S-Adenosyl-L-methionine <=> 4-Amino-2-methyl-5-(phosphooxymethyl)pyrimidine + 5'-Deoxyadenosine + L-Methionine + Formate + CO (R03472, EC 4.1.99.17). Catalysed by phosphomethylpyrimidine synthase: thiC (I6G26_01685).
7) 4-Amino-2-methyl-5-(phosphooxymethyl)pyrimidine => 4-Amino-5-hydroxymethyl-2-methylpyrimidine diphosphate. ATP + 4-Amino-2-methyl-5-(phosphooxymethyl)pyrimidine <=> ADP + 4-Amino-5-hydroxymethyl-2-methylpyrimidine diphosphate (R04509, EC 2.7.4.7). Catalysed by hydroxymethylpyrimidine/phosphomethylpyrimidine kinase: thiD (I6G26_09125).
8) 4-Amino-5-hydroxymethyl-2-methylpyrimidine diphosphate + 2-(2-Carboxy-4-methylthiazol-5-yl)ethyl phosphate => Thiamin monophosphate. 4-Amino-5-hydroxymethyl-2-methylpyrimidine diphosphate + 2-(2-Carboxy-4-methylthiazol-5-yl)ethyl phosphate <=> Thiamin monophosphate + Diphosphate + CO2 (R10712, EC 2.5.1.3). Catalysed by thiamine-phosphate pyrophosphorylase: thiE (I6G26_06930).
9) Thiamin monophosphate => Thiamin diphosphate. ATP + Thiamin monophosphate <=> ADP + Thiamin diphosphate (R00617, EC 2.7.4.16). Catalysed by thiamine-monophosphate kinase: thiL (I6G26_04140).

Tetrahydrofolate biosynthesis, mediated by ribA and trpF, GTP => THF (module M00840, partly present)
1) GTP => 2,5-Diamino-6-(5-phospho-D-ribosylamino)pyrimidin-4(3H)-one. Reaction R00425 (ribA, ribB), as in step 1 of module M00125.
2) 2,5-Diamino-6-(5-phospho-D-ribosylamino)pyrimidin-4(3H)-one => Dihydroneopterin phosphate. Reaction R11072.
3) Dihydroneopterin phosphate => 7,8-Dihydroneopterin. Reaction R04621.
4) 7,8-Dihydroneopterin => 6-(Hydroxymethyl)-7,8-dihydropterin. 7,8-Dihydroneopterin <=> Glycolaldehyde + 6-(Hydroxymethyl)-7,8-dihydropterin (R03504, EC 4.1.2.25). Catalysed by 7,8-dihydroneopterin aldolase/epimerase/oxygenase: folB (I6G26_04650).
5) 6-(Hydroxymethyl)-7,8-dihydropterin => 6-Hydroxymethyl-7,8-dihydropterin diphosphate. ATP + 6-(Hydroxymethyl)-7,8-dihydropterin <=> AMP + 6-Hydroxymethyl-7,8-dihydropterin diphosphate (R03503, EC 2.7.6.3). Catalysed by 2-amino-4-hydroxy-6-hydroxymethyldihydropteridine diphosphokinase: folK (I6G26_01245), I6G26_04655.
6) From the product of step 4: 6-(Hydroxymethyl)-7,8-dihydropterin => Dihydropteroate. 6-(Hydroxymethyl)-7,8-dihydropterin + 4-Aminobenzoate <=> Dihydropteroate + H2O (R03066, EC 2.5.1.15). Catalysed by dihydropteroate synthase: folP (I6G26_06515).
7) From the product of step 5: 6-Hydroxymethyl-7,8-dihydropterin diphosphate => Dihydropteroate. 6-Hydroxymethyl-7,8-dihydropterin diphosphate + 4-Aminobenzoate <=> Diphosphate + Dihydropteroate (R03067, EC 2.5.1.15). Catalysed by dihydropteroate synthase: folP.
8) Dihydropteroate => Dihydrofolate. ATP + Dihydropteroate + L-Glutamate <=> ADP + Orthophosphate + Dihydrofolate (R02237, EC 6.3.2.12, 6.3.2.17). Catalysed by dihydrofolate synthase / folylpolyglutamate synthase: folC (I6G26_03705).
9) Dihydrofolate <=> Tetrahydrofolate. Tetrahydrofolate + NAD+ <=> Dihydrofolate + NADH + H+ (R00936, EC 1.5.1.3). Catalysed by dihydrofolate reductase: I6G26_09670. Alternatively: Tetrahydrofolate + NADP+ <=> Dihydrofolate + NADPH + H+ (R00939, EC 1.5.1.3). Catalysed by dihydrofolate reductase: I6G26_09670.

De novo pyrimidine biosynthesis, glutamine (+ PRPP) => UMP (module M00051, partly present)
1) L-Glutamine => Carbamoyl phosphate. 2 ATP + L-Glutamine + HCO3- + H2O <=> 2 ADP + Orthophosphate + L-Glutamate + Carbamoyl phosphate (R00575, EC 6.3.5.5). Catalysed by carbamoyl-phosphate synthase large subunit: carB (I6G26_09095); carbamoyl-phosphate synthase small subunit: carA (I6G26_09065).
2) Carbamoyl phosphate => N-Carbamoyl-L-aspartate. Carbamoyl phosphate + L-Aspartate <=> Orthophosphate + N-Carbamoyl-L-aspartate (R01397, EC 2.1.3.2). Catalysed by aspartate carbamoyltransferase catalytic subunit: I6G26_03595.
3) N-Carbamoyl-L-aspartate => (S)-Dihydroorotate. (S)-Dihydroorotate + H2O <=> N-Carbamoyl-L-aspartate (R01993, EC 3.5.2.3). Catalysed by dihydroorotase: I6G26_03605, pyrC (I6G26_09290).
4) (S)-Dihydroorotate => Orotate. (S)-Dihydroorotate + Quinone <=> Orotate + Hydroquinone (R01868, EC 1.3.5.2). Catalysed by dihydroorotate dehydrogenase: I6G26_07090.
5) Orotate + 5-Phospho-alpha-D-ribose 1-diphosphate => Orotidine 5'-phosphate. Orotidine 5'-phosphate + Diphosphate <=> Orotate + 5-Phospho-alpha-D-ribose 1-diphosphate (R01870, EC 2.4.2.10). Catalysed by orotate phosphoribosyltransferase: pyrE (I6G26_03745).
6) Orotidine 5'-phosphate => UMP. Orotidine 5'-phosphate <=> UMP + CO2 (R00965, EC 4.1.1.23). Catalysed by orotidine-5'-phosphate decarboxylase: pyrF (I6G26_06325).

Pyridoxal phosphate biosynthesis, erythrose-4P => pyridoxal-P (module M00124, partly present)
1) D-Erythrose 4-phosphate <=> 4-Phospho-D-erythronate. Reaction R01825.
2) 4-Phospho-D-erythronate <=> 2-Oxo-3-hydroxy-4-phosphobutanoate. 4-Phospho-D-erythronate + NAD+ <=> 2-Oxo-3-hydroxy-4-phosphobutanoate + NADH + H+ (R04210, EC 1.1.1.290). Catalysed by erythronate-4-phosphate dehydrogenase: I6G26_10395.
3) 2-Oxo-3-hydroxy-4-phosphobutanoate <=> O-Phospho-4-hydroxy-L-threonine. O-Phospho-4-hydroxy-L-threonine + 2-Oxoglutarate <=> 2-Oxo-3-hydroxy-4-phosphobutanoate + L-Glutamate (R05085, EC 2.6.1.52). Catalysed by phosphoserine aminotransferase: serC (I6G26_07565).
4) O-Phospho-4-hydroxy-L-threonine => 2-Amino-3-oxo-4-phosphonooxybutyrate. O-Phospho-4-hydroxy-L-threonine + NAD+ <=> 2-Amino-3-oxo-4-phosphonooxybutyrate + NADH + H+ (R05681, EC 1.1.1.262). Catalysed by 4-hydroxythreonine-4-phosphate dehydrogenase: pdxA (I6G26_06825).
5) 2-Amino-3-oxo-4-phosphonooxybutyrate => 3-Amino-2-oxopropyl phosphate. 2-Amino-3-oxo-4-phosphonooxybutyrate <=> 3-Amino-2-oxopropyl phosphate + CO2 (R07406, EC 1.1.1.262). Catalysed by 4-hydroxythreonine-4-phosphate dehydrogenase: pdxA.
6) 3-Amino-2-oxopropyl phosphate => Pyridoxine phosphate. 3-Amino-2-oxopropyl phosphate + 1-Deoxy-D-xylulose 5-phosphate <=> Pyridoxine phosphate + Orthophosphate + 2 H2O (R05838, EC 2.6.99.2). Catalysed by pyridoxine 5-phosphate synthase: I6G26_00515.
7) Pyridoxine phosphate => Pyridoxal phosphate. Pyridoxine phosphate + Oxygen <=> Hydrogen peroxide + Pyridoxal phosphate (R00278, EC 1.4.3.5). Catalysed by pyridoxamine 5'-phosphate oxidase: pdxH (I6G26_08195).

Ubiquinone biosynthesis, prokaryotes, chorismate (+ polyprenyl-PP) => ubiquinol (module M00117, partly present)
1) Chorismate <=> 4-Hydroxybenzoate. 4-Hydroxybenzoate + Pyruvate <=> Chorismate (R01302, EC 4.1.3.40). Catalysed by chorismate lyase: I6G26_06010.
2) 4-Hydroxybenzoate + all-trans-Polyprenyl diphosphate => 4-Hydroxy-3-polyprenylbenzoate. all-trans-Polyprenyl diphosphate + 4-Hydroxybenzoate <=> 4-Hydroxy-3-polyprenylbenzoate + Diphosphate (R05000, EC 2.5.1.39). Catalysed by 4-hydroxybenzoate polyprenyltransferase: ubiA (I6G26_06225).
3) 4-Hydroxy-3-polyprenylbenzoate => 2-Polyprenylphenol. Reaction R04985.
4) 2-Polyprenylphenol => 2-Polyprenyl-6-hydroxyphenol. Reaction R08768.
5) 2-Polyprenyl-6-hydroxyphenol => 2-Polyprenyl-6-methoxyphenol. 2-Polyprenyl-6-hydroxyphenol + S-Adenosyl-L-methionine <=> 2-Polyprenyl-6-methoxyphenol + S-Adenosyl-L-homocysteine (R08769, EC 2.1.1.222). Catalysed by 2-polyprenyl-6-hydroxyphenyl methylase / 3-demethylubiquinone-9 3-methyltransferase: ubiG (I6G26_01135).
6) 2-Polyprenyl-6-methoxyphenol => 2-Methoxy-6-all-trans-polyprenyl-1,4-benzoquinol. Reaction R12658.
7) 2-Methoxy-6-all-trans-polyprenyl-1,4-benzoquinol => 5-Methoxy-2-methyl-3-(all-trans-polyprenyl)benzene-1,4-diol. S-Adenosyl-L-methionine + 2-Methoxy-6-all-trans-polyprenyl-1,4-benzoquinol <=> S-Adenosyl-L-homocysteine + 5-Methoxy-2-methyl-3-(all-trans-polyprenyl)benzene-1,4-diol (R09737, EC 2.1.1.201). Catalysed by demethylmenaquinone methyltransferase / 2-methoxy-6-polyprenyl-1,4-benzoquinol methylase: ubiE (I6G26_06210).
8) 5-Methoxy-2-methyl-3-(all-trans-polyprenyl)benzene-1,4-diol => 3-Demethylubiquinol. Reaction R12067.
9) 3-Demethylubiquinol => Ubiquinol. S-Adenosyl-L-methionine + 3-Demethylubiquinol <=> S-Adenosyl-L-homocysteine + Ubiquinol (R12657, EC 2.1.1.64). Catalysed by 2-polyprenyl-6-hydroxyphenyl methylase / 3-demethylubiquinone-9 3-methyltransferase: ubiG.

Pantothenate biosynthesis, valine/L-aspartate => pantothenate (module M00119, partly present)
1) L-Valine <=> 3-Methyl-2-oxobutanoic acid. L-Valine + 2-Oxoglutarate <=> 3-Methyl-2-oxobutanoic acid + L-Glutamate (R01214, EC 2.6.1.42). Catalysed by branched-chain amino acid aminotransferase: I6G26_06970.
2) 3-Methyl-2-oxobutanoic acid => 2-Dehydropantoate. 5,10-Methylenetetrahydrofolate + 3-Methyl-2-oxobutanoic acid + H2O <=> Tetrahydrofolate + 2-Dehydropantoate (R01226, EC 2.1.2.11). Catalysed by 3-methyl-2-oxobutanoate hydroxymethyltransferase: panB (I6G26_01240).
3) 2-Dehydropantoate => (R)-Pantoate. Reaction R02472.
4) New starting compound: L-Aspartate => beta-Alanine. Reaction R00489.
5) (R)-Pantoate + beta-Alanine => Pantothenate. ATP + (R)-Pantoate + beta-Alanine <=> AMP + Diphosphate + Pantothenate (R02473, EC 6.3.2.1). Catalysed by pantoate--beta-alanine ligase: I6G26_01215.

Further reactions
- Demethylmenaquinol => Menaquinol. Demethylmenaquinol + S-Adenosyl-L-methionine <=> Menaquinol + S-Adenosyl-L-homocysteine (R09736, EC 2.1.1.163). Catalysed by demethylmenaquinone methyltransferase / 2-methoxy-6-polyprenyl-1,4-benzoquinol methylase: ubiE.
- Coproporphyrin III => Fe-coproporphyrin III. Fe-coproporphyrin III + 2 H+ <=> Coproporphyrin III + Fe2+ (R11329, EC 4.99.1.9). Catalysed by protoporphyrin/coproporphyrin ferrochelatase: I6G26_09630.
- Nicotinate D-ribonucleotide => Deamino-NAD+. ATP + Nicotinate D-ribonucleotide <=> Diphosphate + Deamino-NAD+ (R03005, EC 2.7.7.18). Catalysed by nicotinate-nucleotide adenylyltransferase: nadD (I6G26_02690).
- Deamino-NAD+ => NAD+. ATP + Deamino-NAD+ + L-Glutamine + H2O <=> AMP + Diphosphate + NAD+ + L-Glutamate (R00257, EC 6.3.5.1). Catalysed by NAD+ synthase (glutamine-hydrolysing): I6G26_09565.
- D-Glucose 1-phosphate => UDP-glucose. UTP + D-Glucose 1-phosphate <=> Diphosphate + UDP-glucose (R00289, EC 2.7.7.9). Catalysed by UTP--glucose-1-phosphate uridylyltransferase: I6G26_00865.
- UDP-glucose => UDP-glucuronate. UDP-glucose + H2O + 2 NAD+ <=> UDP-glucuronate + 2 NADH + 2 H+ (R00286, EC 1.1.1.22). Catalysed by UDPglucose 6-dehydrogenase: I6G26_00855.
- 8-Amino-7-(carboxyamino)nonanoate => Dethiobiotin. 8-Amino-7-(carboxyamino)nonanoate + ATP <=> Dethiobiotin + ADP + Orthophosphate (R12934, EC 6.3.3.3). Catalysed by dethiobiotin synthetase: bioD.
- Chorismate => 4-Amino-4-deoxychorismate. Chorismate + L-Glutamine <=> 4-Amino-4-deoxychorismate + L-Glutamate (R01716, EC 2.6.1.85). Catalysed by para-aminobenzoate synthetase component I: I6G26_02575.
- 4-Amino-4-deoxychorismate => 4-Aminobenzoate. 4-Amino-4-deoxychorismate <=> 4-Aminobenzoate + Pyruvate (R05553, EC 4.1.3.38). Catalysed by 4-amino-4-deoxychorismate lyase: I6G26_04785.
- GTP => 7,8-Dihydroneopterin 3'-triphosphate. GTP + H2O <=> 7,8-Dihydroneopterin 3'-triphosphate + Formate (R00424, EC 3.5.4.16). Catalysed by GTP cyclohydrolase IA: folE (I6G26_08970).
- 7,8-Dihydroneopterin 3'-triphosphate => 6-Pyruvoyltetrahydropterin. 7,8-Dihydroneopterin 3'-triphosphate <=> 6-Pyruvoyltetrahydropterin + Triphosphate (R04286, EC 4.2.3.12). Catalysed by 6-pyruvoyltetrahydropterin/6-carboxytetrahydropterin synthase: I6G26_07530.
- 4-Methyl-5-(2-phosphooxyethyl)thiazole + 4-Amino-5-hydroxymethyl-2-methylpyrimidine diphosphate => Thiamin monophosphate. 4-Amino-5-hydroxymethyl-2-methylpyrimidine diphosphate + 4-Methyl-5-(2-phosphooxyethyl)thiazole <=> Diphosphate + Thiamin monophosphate (R03223, EC 2.5.1.3). Catalysed by thiamine-phosphate pyrophosphorylase: thiE.
- NAD+ => NADP+. ATP + NAD+ <=> ADP + NADP+ (R00104, EC 2.7.1.23). Catalysed by NAD+ kinase: I6G26_06445.
- Dihydrofolate <=> Folate. Dihydrofolate + NAD+ <=> Folate + NADH + H+ (R02235, EC 1.5.1.3). Catalysed by dihydrofolate reductase: I6G26_09670.
- Folate => Tetrahydrofolate. Tetrahydrofolate + 2 NAD+ <=> Folate + 2 NADH + 2 H+ (R00937, EC 1.5.1.3). Catalysed by dihydrofolate reductase: I6G26_09670.
- Tetrahydrofolate <=> THF-L-glutamate. ATP + Tetrahydrofolate + L-Glutamate <=> ADP + Orthophosphate + THF-L-glutamate (R00942, EC 6.3.2.17). Catalysed by dihydrofolate synthase / folylpolyglutamate synthase: folC.
- Folate => Tetrahydrofolate. Tetrahydrofolate + 2 NADP+ <=> Folate + 2 NADPH + 2 H+ (R00940, EC 1.5.1.3). Catalysed by dihydrofolate reductase: I6G26_09670.
- Dihydrofolate <=> Folate. Dihydrofolate + NADP+ <=> Folate + NADPH + H+ (R02236, EC 1.5.1.3). Catalysed by dihydrofolate reductase: I6G26_09670.
- 4-Amino-5-hydroxymethyl-2-methylpyrimidine => 4-Amino-2-methyl-5-(phosphooxymethyl)pyrimidine. ATP + 4-Amino-5-hydroxymethyl-2-methylpyrimidine <=> ADP + 4-Amino-2-methyl-5-(phosphooxymethyl)pyrimidine (R03471, EC 2.7.1.49). Catalysed by hydroxymethylpyrimidine/phosphomethylpyrimidine kinase: thiD.
- Enzyme N6-(dihydrolipoyl)lysine <=> Enzyme N6-(lipoyl)lysine. Enzyme N6-(dihydrolipoyl)lysine + NAD+ <=> Enzyme N6-(lipoyl)lysine + NADH + H+ (R07618, EC 1.8.1.4). Catalysed by dihydrolipoyl dehydrogenase: lpdA (I6G26_00905).
- L-Methionine => S-Adenosyl-L-methionine. Orthophosphate + Diphosphate + S-Adenosyl-L-methionine <=> ATP + L-Methionine + H2O (R00177, EC 2.5.1.6). Catalysed by S-adenosylmethionine synthetase: I6G26_04480.
- Nicotinamide => Nicotinate. Nicotinamide + H2O <=> Nicotinate + Ammonia (R01268, EC 3.5.1.19). Catalysed by nicotinamidase/pyrazinamidase: pncA (I6G26_05195).
- Nicotinate => Nicotinate D-ribonucleotide. Nicotinate D-ribonucleotide + Diphosphate + ADP + Orthophosphate <=> Nicotinate + 5-Phospho-alpha-D-ribose 1-diphosphate + ATP + H2O + H+ (R01724, EC 6.3.4.21). Catalysed by nicotinate phosphoribosyltransferase: pncB (I6G26_09120).
- Biopterin => Tetrahydrobiopterin. Tetrahydrobiopterin + 2 NADP+ <=> Biopterin + 2 NADPH + 2 H+ (R01812, EC 1.5.1.33). Catalysed by pteridine reductase: I6G26_09465.
- L-Cysteine => [Enzyme]-S-sulfanylcysteine. [Enzyme]-cysteine + L-Cysteine <=> [Enzyme]-S-sulfanylcysteine + L-Alanine (R07460, EC 2.8.1.7). Catalysed by cysteine desulfurase: I6G26_06635.
- Biopterin => 7,8-Dihydrobiopterin. 7,8-Dihydrobiopterin + NADP+ <=> Biopterin + NADPH + H+ (R12644, EC 1.5.1.33). Catalysed by pteridine reductase: I6G26_09465.
- 7,8-Dihydrobiopterin => Tetrahydrobiopterin. Tetrahydrobiopterin + NADP+ <=> 7,8-Dihydrobiopterin + NADPH + H+ (R11765, EC 1.5.1.3, 1.5.1.33). Catalysed by dihydrofolate reductase: I6G26_09670; pteridine reductase: I6G26_09465.
- THF-polyglutamate <=> THF-polyglutamate. ATP + THF-polyglutamate(n) + L-Glutamate <=> ADP + Orthophosphate + THF-polyglutamate(n+1) (R04241, EC 6.3.2.17). Catalysed by dihydrofolate synthase / folylpolyglutamate synthase: folC.

Modules complete in this genome
- Adenine ribonucleotide biosynthesis, IMP => ADP,ATP (M00049)
- Pyrimidine ribonucleotide biosynthesis, UMP => UDP/UTP,CDP/CTP (M00052)
- C1-unit interconversion, prokaryotes (M00140)
- Glutathione biosynthesis, glutamate => glutathione (M00118)
- Coenzyme A biosynthesis, pantothenate => CoA (M00120)
- Heme biosynthesis, plants and bacteria, glutamate => heme (M00121)
- Biotin biosynthesis, pimeloyl-ACP/CoA => biotin (M00123)
- Lipoic acid biosynthesis, plants and bacteria, octanoyl-ACP => dihydrolipoyl-E2/H (M00881)
- Molybdenum cofactor biosynthesis, GTP => molybdenum cofactor (M00880)
